Path2Models BMID000000141832: Sulfur metabolism
Organism: Leptospira interrogans serogroup Icterohaemorrhagiae serovar Lai (strain 56601)
12 reactions and 19 genes.
The model assigns no subsystems; reactions are grouped by the KEGG pathway of their KEGG reaction, so a group may be only a fragment of its pathway. Arrows are two-way because the pipeline did not curate directions.

- acetate + L-cysteine zwitterion <=> O-acetyl-L-serine zwitterion + hydrogen sulfide in the intracellular. O3-acetyl-L-serine:hydrogen-sulfide 2-amino-2-carboxyethyltransferase (EC 2.5.1.47, 2.5.1.49, 2.5.1.65, 4.2.99.8), encoded by LA_1719 or LA_2097 or MetaCyc_GJBB_1384_MONOMER or MetaCyc_GJBB_1663_MONOMER or MetaCyc_GJBB_1695_MONOMER. KEGG R00897.
- CoA + O-acetyl-L-serine zwitterion <=> acetyl-CoA(4-) + L-serine in the intracellular. acetyl-CoA:L-serine O-acetyltransferase (EC 2.3.1.30), encoded by LA_0062 or LA_1821 or MetaCyc_GJBB_55_MONOMER or MetaCyc_GJBB_1461_MONOMER. KEGG R00586.
- O-succinyl-L-homoserinate(1-) + hydrogen sulfide <=> homocysteine zwitterion + succinate(2-) in the intracellular. O4-succinyl-L-homoserine:hydrogen sulfide S-(3-amino-3-carboxypropyl)transferase (EC 2.5.1.-, 2.5.1.48, 4.2.99.9), encoded by LA_0113. KEGG R01288.
- 8 H(+) + 3 reduced ferredoxin + HSO(3)(-) <=> 3 oxidized ferredoxin + 3 H2O + hydrogen sulfide in the intracellular. Hydrogen-sulfide:ferredoxin oxidoreductase (EC 1.8.7.1), encoded by LA_4216 or MetaCyc_GJBB_3339_MONOMER. KEGG R00859.
- 3 H2O + 3 NADP(+) + hydrogen sulfide <=> 3 H(+) + 3 NADPH + HSO(3)(-) in the intracellular. hydrogen-sulfide:NADP+ oxidoreductase (EC 1.8.1.2, 1.8.2.2), encoded by LA_4216 or MetaCyc_GJBB_3339_MONOMER. KEGG R00858.
- H(+) + thioredoxin disulfide + adenosine 3',5'-bisphosphate + HSO(3)(-) <=> thioredoxin + 3'-phosphoadenosine-5'-phosphosulfate in the intracellular. adenosine 3',5'-bisphosphate,sulfite:oxidized-thioredoxin oxidoreductase (3'-phosphoadenosine-5'-phosphosulfate -forming) (EC 1.8.4.8), encoded by LA_4221 or MetaCyc_GJBB_3339_MONOMER or MetaCyc_GJBB_3344_MONOMER. KEGG R02021.
- H(+) + 3'-phosphoadenosine-5'-phosphosulfate + ADP <=> adenosine 5'-phosphosulfate + ATP in the intracellular. ATP:adenylylsulfate 3'-phosphotransferase (EC 2.7.1.25), encoded by MetaCyc_GJBB_3342_MONOMER. KEGG R00509.
- H(+) + ATP + sulfate <=> diphosphate(3-) + adenosine 5'-phosphosulfate in the intracellular. ATP:sulfate adenylyltransferase (EC 2.7.7.4), encoded by LA_4219 or LA_4220 or MetaCyc_GJBB_3342_MONOMER or MetaCyc_GJBB_3343_MONOMER. KEGG R00529.
- H(+) + sulfate + ADP <=> adenosine 5'-phosphosulfate + phosphate in the intracellular. ADP:sulfate adenylyltransferase (EC 2.7.7.5), encoded by LA_4219 or LA_4220. KEGG R00530.
- H2O + adenosine 5'-phosphosulfate <=> 2 H(+) + AMP + sulfate in the intracellular. Adenylylsulfate sulfohydrolase (EC 3.6.2.1), encoded by LA_4219 or LA_4220. KEGG R00531.
- 3 H2O + hydrogen sulfide + an oxidized electron acceptor <=> 6 H(+) + AH2 + HSO(3)(-) in the intracellular. hydrogen-sulfide:acceptor oxidoreductase (EC 1.8.99.1), encoded by LA_4216 or MetaCyc_GJBB_3339_MONOMER. KEGG R00861.
- H(+) + hydrogen cyanide + trioxidosulfanidosulfate(1-) <=> H(+) + isothiocyanic acid + HSO(3)(-) in the intracellular. thiosulfate:cyanide sulfurtranserase (EC 2.8.1.1), encoded by MetaCyc_GJBB_2380_MONOMER. KEGG R01931.

Genes: LA_4219, LA_4220, MetaCyc_GJBB_3342_MONOMER, MetaCyc_GJBB_3343_MONOMER, LA_0113, LA_1719, LA_2097, MetaCyc_GJBB_1384_MONOMER, MetaCyc_GJBB_1663_MONOMER, MetaCyc_GJBB_1695_MONOMER, LA_0062, LA_1821, MetaCyc_GJBB_55_MONOMER, MetaCyc_GJBB_1461_MONOMER, LA_4216, MetaCyc_GJBB_3339_MONOMER, LA_4221, MetaCyc_GJBB_3344_MONOMER, MetaCyc_GJBB_2380_MONOMER